A KEGG organism pathway
Organism: Nissabacter sp. SGAir0207 (Prokaryotes > Bacteria > Enterobacteria > Nissabacter)
Derived from the reference map by orthology, which does not show that the pathway is active here.

[Reaction sequence 1]
1) 3,4-Dihydroxyphenylacetate => 2-Hydroxy-5-carboxymethylmuconate semialdehyde. 3,4-Dihydroxyphenylacetate + Oxygen <=> 2-Hydroxy-5-carboxymethylmuconate semialdehyde (R03303, EC 1.13.11.15). Catalysed by 3,4-dihydroxyphenylacetate 2,3-dioxygenase: hpaD (C1N62_19345).
2) 2-Hydroxy-5-carboxymethylmuconate semialdehyde => 5-Carboxymethyl-2-hydroxymuconate. 2-Hydroxy-5-carboxymethylmuconate semialdehyde + NAD+ + H2O <=> 5-Carboxymethyl-2-hydroxymuconate + NADH + H+ (R04418, EC 1.2.1.60). Catalysed by 5-carboxymethyl-2-hydroxymuconic-semialdehyde dehydrogenase: hpaE (C1N62_19340).
3) 5-Carboxymethyl-2-hydroxymuconate <=> 5-Carboxy-2-oxohept-3-enedioate (R04379, EC 5.3.3.10). Catalysed by 5-carboxymethyl-2-hydroxymuconate isomerase: C1N62_19350.
4) 5-Carboxy-2-oxohept-3-enedioate => 2-Hydroxyhepta-2,4-dienedioate. 5-Carboxy-2-oxohept-3-enedioate <=> 2-Hydroxyhepta-2,4-dienedioate + CO2 (R04380, EC 4.1.1.68). Catalysed by 5-oxopent-3-ene-1,2,5-tricarboxylate decarboxylase / 2-hydroxyhepta-2,4-diene-1,7-dioate isomerase: C1N62_19335.
5) 2-Hydroxyhepta-2,4-dienedioate => 2-Oxohept-3-enedioate. 2-Oxohept-3-enedioate <=> 2-Hydroxyhepta-2,4-dienedioate (R04134, EC 5.3.3.-). Catalysed by 5-oxopent-3-ene-1,2,5-tricarboxylate decarboxylase / 2-hydroxyhepta-2,4-diene-1,7-dioate isomerase: C1N62_19335.

[Reaction sequence 2]
1) Catechol => cis,cis-Muconate. Catechol + Oxygen <=> cis,cis-Muconate (R00817, EC 1.13.11.1). Catalysed by catechol 1,2-dioxygenase: catA (C1N62_19465).
2) cis,cis-Muconate <=> (S)-5-Oxo-2,5-dihydrofuran-2-acetate (R06989, EC 5.5.1.1). Catalysed by muconate cycloisomerase: C1N62_19475.
3) (S)-5-Oxo-2,5-dihydrofuran-2-acetate <=> 2-Oxo-2,3-dihydrofuran-5-acetate (R06990, EC 5.3.3.4). Catalysed by muconolactone D-isomerase: catC (C1N62_19470).
4) 2-Oxo-2,3-dihydrofuran-5-acetate => 3-Oxoadipate. 2-Oxo-2,3-dihydrofuran-5-acetate + H2O <=> 3-Oxoadipate (R02991, EC 3.1.1.24). Catalysed by 3-oxoadipate enol-lactonase: pcaD (C1N62_19480).

[Further reactions]
  2-Hydroxymuconate <=> gamma-Oxalocrotonate (R03966, EC 5.3.2.6). Catalysed by 4-oxalocrotonate tautomerase: C1N62_19265.
  Acetaldehyde => Acetyl-CoA. Acetaldehyde + CoA + NAD+ <=> Acetyl-CoA + NADH + H+ (R00228, EC 1.2.1.10). Catalysed by acetaldehyde dehydrogenase / alcohol dehydrogenase: C1N62_09050.
  2-Hydroxy-5-methyl-cis,cis-muconate <=> 2-Oxo-5-methyl-cis-muconate (R05389, EC 5.3.2.6). Catalysed by 4-oxalocrotonate tautomerase: C1N62_19265.
  4-Methylcatechol => 3-Methyl-cis,cis-hexadienedioate. 4-Methylcatechol + Oxygen <=> 3-Methyl-cis,cis-hexadienedioate (R05299, EC 1.13.11.1). Catalysed by catechol 1,2-dioxygenase: catA.
  3-Methyl-cis,cis-hexadienedioate <=> 3-Methylmuconolactone (R09229, EC 5.5.1.1). Catalysed by muconate cycloisomerase: C1N62_19475.
  Phenol => 4-Hydroxybenzoate. 4-Hydroxybenzoate <=> Phenol + CO2 (R01238, EC 4.1.1.61). Catalysed by flavin prenyltransferase: C1N62_04885.
  4-Hydroxyphenylacetate => 3,4-Dihydroxyphenylacetate. 4-Hydroxyphenylacetate + Oxygen + NADH + H+ <=> 3,4-Dihydroxyphenylacetate + NAD+ + H2O (R02698, EC 1.14.14.9). Catalysed by 4-hydroxyphenylacetate 3-monooxygenase: hpaB (C1N62_19375); flavin reductase (NADH): hpaC (C1N62_19380).
  1-Hydroxymethylnaphthalene => 1-Naphthaldehyde. 1-Hydroxymethylnaphthalene + NAD+ <=> 1-Naphthaldehyde + NADH + H+ (R06917, EC 1.1.1.1). Catalysed by S-(hydroxymethyl)glutathione dehydrogenase / alcohol dehydrogenase: C1N62_11085, C1N62_20150; acetaldehyde dehydrogenase / alcohol dehydrogenase: C1N62_09050; alcohol dehydrogenase, propanol-preferring: C1N62_20090; alcohol dehydrogenase: C1N62_03810.
  (2-Naphthyl)methanol => 2-Naphthaldehyde. (2-Naphthyl)methanol + NAD+ <=> 2-Naphthaldehyde + NADH + H+ (R06927, EC 1.1.1.1). Catalysed by S-(hydroxymethyl)glutathione dehydrogenase / alcohol dehydrogenase: C1N62_11085, C1N62_20150; acetaldehyde dehydrogenase / alcohol dehydrogenase: C1N62_09050; alcohol dehydrogenase, propanol-preferring: C1N62_20090; alcohol dehydrogenase: C1N62_03810.

Name of this pathway: Degradation of aromatic compounds - Nissabacter sp. SGAir0207
KEGG pathway nig01220
Class: Pathway map

[Modules complete in this genome]
  Homoprotocatechuate degradation, homoprotocatechuate => 2-oxohept-3-enedioate (M00533)
  Catechol ortho-cleavage, catechol => 3-oxoadipate (M00568)
